# Pinene, camphor and geraniol degradation - Sulfobacillus acidophilus DSM 10332
KEGG pathway sap00907
Organism: Sulfobacillus acidophilus DSM 10332 (Prokaryotes > Bacteria > Clostridia > Sulfobacillus)
Genes are placed on KEGG's reference pathway by orthology. The organism may not use every step.
Class: Metabolism > Metabolism of terpenoids and polyketides

Reactions:
3-Hydroxy-3-(4-methylpent-3-en-1-yl)glutaryl-CoA => 7-Methyl-3-oxo-6-octenoyl-CoA. 3-Hydroxy-3-(4-methylpent-3-en-1-yl)glutaryl-CoA <=> 7-Methyl-3-oxo-6-octenoyl-CoA + Acetate (R08090, EC 4.1.3.4). Catalysed by hydroxymethylglutaryl-CoA lyase: Sulac_0862, Sulac_1266.
7-Methyl-3-oxo-6-octenoyl-CoA => 5-Methylhex-4-enoyl-CoA. 7-Methyl-3-oxo-6-octenoyl-CoA + CoA <=> 5-Methylhex-4-enoyl-CoA + Acetyl-CoA (R08091, EC 2.3.1.16). Catalysed by acetyl-CoA acyltransferase: Sulac_1833, Sulac_3269.
(2E)-5-Methylhexa-2,4-dienoyl-CoA => 3-Hydroxy-5-methylhex-4-enoyl-CoA. (2E)-5-Methylhexa-2,4-dienoyl-CoA + H2O <=> 3-Hydroxy-5-methylhex-4-enoyl-CoA (R08093, EC 4.2.1.17). Catalysed by enoyl-CoA hydratase: Sulac_2952.
5-Methyl-3-oxo-4-hexenoyl-CoA => 3-Methylcrotonyl-CoA. 5-Methyl-3-oxo-4-hexenoyl-CoA + CoA <=> 3-Methylcrotonyl-CoA + Acetyl-CoA (R08095, EC 2.3.1.16). Catalysed by acetyl-CoA acyltransferase: Sulac_1833, Sulac_3269.
cis-2-Methyl-5-isopropylhexa-2,5-dienoyl-CoA => 3-Hydroxy-2,6-dimethyl-5-methylene-heptanoyl-CoA. cis-2-Methyl-5-isopropylhexa-2,5-dienoyl-CoA + H2O <=> 3-Hydroxy-2,6-dimethyl-5-methylene-heptanoyl-CoA (R06411, EC 4.2.1.17). Catalysed by enoyl-CoA hydratase: Sulac_2952.
trans-2-Methyl-5-isopropylhexa-2,5-dienoyl-CoA => 3-Hydroxy-2,6-dimethyl-5-methylene-heptanoyl-CoA. trans-2-Methyl-5-isopropylhexa-2,5-dienoyl-CoA + H2O <=> 3-Hydroxy-2,6-dimethyl-5-methylene-heptanoyl-CoA (R06412, EC 4.2.1.17). Catalysed by enoyl-CoA hydratase: Sulac_2952.
